AGORA2 Chlorobium phaeobacteroides DSM 266: Inositol phosphate metabolism
Organism: Chlorobium phaeobacteroides DSM 266
3 reactions and 1 gene.

reaction | equation | compartment | EC | gene rule | PMID
MI1PP: Myo-Inositol 1-Phosphatase | H2O + 1D-myo-inositol 1-phosphate(2-) -> myo-inositol + phosphate | cytosol | 3.1.3.25 | CPHA266_RS02830 | -
MI3PP: Myo-Inositol 3-Phosphatase | H2O + 1D-myo-inositol 3-phosphate(2-) -> myo-inositol + phosphate | cytosol | 3.1.3.25 | CPHA266_RS02830 | -
MI4PP: Myo-Inositol 4-Phosphatase | H2O + 1D-myo-inositol 4-phosphate(2-) -> myo-inositol + phosphate | cytosol | 3.1.3.25 | CPHA266_RS02830 | -